D-Alanine metabolism in Clostridium botulinum (strain Eklund 17B / Type B)
Subsystem of Path2Models BMID000000140673, a genome-scale metabolic model of Clostridium botulinum (strain Eklund 17B / Type B). It holds 3 reactions and 7 genes.
The model assigns no subsystems; reactions are grouped by the KEGG pathway of their KEGG reaction, so a group may be only a fragment of its pathway. Arrows are two-way because the pipeline did not curate directions.

reaction | equation | compartment | EC | gene rule | PMID
D-alanine:D-alanine ligase (ADP-forming) | H(+) + D-alanyl-D-alanine + ADP + phosphate ⇌ 2 D-alanine zwitterion + ATP | intracellular | 6.3.2.4 | CLL_A3075 or MetaCyc_GJ4H_3063_MONOMER | -
alanine racemase | D-alanine zwitterion ⇌ L-alanine zwitterion | intracellular | 5.1.1.1 | CLL_A1573 or MetaCyc_GJ4H_1564_MONOMER | -
D-Alanine:poly(ribitol phosphate) ligase (AMP-forming) | H(+) + diphosphate(3-) + AMP + O-D-alanyl-poly(ribitol phosphate) ⇌ D-alanine zwitterion + poly(ribitol phosphate) + ATP | intracellular | 6.1.1.13 | CLL_A0687 or CLL_A0689 or MetaCyc_GJ4H_681_MONOMER | -